Membrane Lipid Metabolism in Escherichia coli str. K-12 substr. MG1655
Subsystem of iJO1366_AC (Don86/mlardelli-zfin), a genome-scale metabolic model of Escherichia coli str. K-12 substr. MG1655. It holds 41 reactions and 15 genes.

1. acetyl-CoA acyltransferase (hexadecanoyl-CoA), (r), EC 2.3.1.16
   3-Oxooctadecanoyl-CoA + Coenzyme A <=> Acetyl-CoA + Palmitoyl-CoA (n-C16:0CoA)  (cytosol)
   Genes: fadI [b2342] or fadA [b3845]

2. acetyl-CoA C-acetyltransferase, EC 2.3.1.9
   2 Acetyl-CoA <=> Acetoacetyl-CoA + Coenzyme A  (cytosol)
   Genes: atoB [b2224] or fadI [b2342] or fadA [b3845]

3. 3-hydroxyacyl-CoA dehydrogenase (acetoacetyl-CoA), EC 1.1.1.35
   Acetoacetyl-CoA + H+ + Nicotinamide adenine dinucleotide - reduced <=> (S)-3-Hydroxybutanoyl-CoA + Nicotinamide adenine dinucleotide  (cytosol)
   Genes: fadB [b3846] or fadJ [b2341]

4. 3-hydroxyacyl-CoA dehydratase (3-hydroxybutanoyl-CoA), EC 4.2.1.17
   (S)-3-Hydroxybutanoyl-CoA <=> Crotonoyl-CoA + H2O  (cytosol)
   Genes: fadB [b3846] or fadJ [b2341]

5. acyl-CoA dehydrogenase (butanoyl-CoA), EC 1.3.99.2
   Butanoyl-CoA + Flavin adenine dinucleotide oxidized <=> Crotonoyl-CoA + Flavin adenine dinucleotide reduced  (cytosol)
   Genes: fadE [b0221]

6. acetyl-CoA C-acyltransferase (butanoyl-CoA) (r), EC 2.3.1.16
   Acetyl-CoA + Butanoyl-CoA <=> 3-Oxohexanoyl-CoA + Coenzyme A  (cytosol)
   Genes: fadI [b2342] or fadA [b3845]

7. 3-hydroxyacyl-CoA dehydrogenase (3-oxohexanoyl-CoA), EC 1.1.1.35
   3-Oxohexanoyl-CoA + H+ + Nicotinamide adenine dinucleotide - reduced <=> (S)-3-Hydroxyhexanoyl-CoA + Nicotinamide adenine dinucleotide  (cytosol)
   Genes: fadB [b3846] or fadJ [b2341]

8. 3-hydroxyacyl-CoA dehydratase (3-hydroxyhexanoyl-CoA), EC 4.2.1.17
   (S)-3-Hydroxyhexanoyl-CoA <=> H2O + trans-Hex-2-enoyl-CoA  (cytosol)
   Genes: fadB [b3846] or fadJ [b2341]

9. acyl-CoA dehydrogenase (hexanoyl-CoA), EC 1.3.99.3
   Flavin adenine dinucleotide oxidized + Hexanoyl-CoA (n-C6:0CoA) <=> Flavin adenine dinucleotide reduced + trans-Hex-2-enoyl-CoA  (cytosol)
   Genes: fadE [b0221]

10. acetyl-CoA C-acyltransferase (hexanoyl-CoA) (r), EC 2.3.1.16
   Acetyl-CoA + Hexanoyl-CoA (n-C6:0CoA) <=> 3-Oxooctanoyl-CoA + Coenzyme A  (cytosol)
   Genes: fadI [b2342] or fadA [b3845]

11. 3-hydroxyacyl-CoA dehydrogenase (3-oxooctanoyl-CoA), EC 1.1.1.35
   3-Oxooctanoyl-CoA + H+ + Nicotinamide adenine dinucleotide - reduced <=> (S)-3-Hydroxyoctanoyl-CoA + Nicotinamide adenine dinucleotide  (cytosol)
   Genes: fadB [b3846] or fadJ [b2341]

12. 3-hydroxyacyl-CoA dehydratase (3-hydroxyoctanoyl-CoA), EC 4.2.1.17
   (S)-3-Hydroxyoctanoyl-CoA <=> H2O + trans-Oct-2-enoyl-CoA  (cytosol)
   Genes: fadB [b3846] or fadJ [b2341]

13. acyl-CoA dehydrogenase (octanoyl-CoA), EC 1.3.99.3
   Flavin adenine dinucleotide oxidized + Octanoyl-CoA (n-C8:0CoA) <=> Flavin adenine dinucleotide reduced + trans-Oct-2-enoyl-CoA  (cytosol)
   Genes: fadE [b0221]

14. acetyl-CoA C-acyltransferase (octanoyl-CoA) (r), EC 2.3.1.16
   Acetyl-CoA + Octanoyl-CoA (n-C8:0CoA) <=> 3-Oxodecanoyl-CoA + Coenzyme A  (cytosol)
   Genes: fadI [b2342] or fadA [b3845]

15. 3-hydroxyacyl-CoA dehydrogenase (3-oxodecanoyl-CoA), EC 1.1.1.35
   3-Oxodecanoyl-CoA + H+ + Nicotinamide adenine dinucleotide - reduced <=> (S)-3-Hydroxydecanoyl-CoA + Nicotinamide adenine dinucleotide  (cytosol)
   Genes: fadB [b3846] or fadJ [b2341]

16. 3-hydroxyacyl-CoA dehydratase (3-hydroxydecanoyl-CoA), EC 4.2.1.17
   (S)-3-Hydroxydecanoyl-CoA <=> trans-Dec-2-enoyl-CoA + H2O  (cytosol)
   Genes: fadB [b3846] or fadJ [b2341]

17. acyl-CoA dehydrogenase (decanoyl-CoA), EC 1.3.99.3
   Decanoyl-CoA (n-C10:0CoA) + Flavin adenine dinucleotide oxidized <=> trans-Dec-2-enoyl-CoA + Flavin adenine dinucleotide reduced  (cytosol)
   Genes: fadE [b0221]

18. acetyl-CoA C-acyltransferase (decanoyl-CoA) (r), EC 2.3.1.16
   Acetyl-CoA + Decanoyl-CoA (n-C10:0CoA) <=> 3-Oxododecanoyl-CoA + Coenzyme A  (cytosol)
   Genes: fadI [b2342] or fadA [b3845]

19. 3-hydroxyacyl-CoA dehydrogenase (3-oxododecanoyl-CoA), EC 1.1.1.35
   3-Oxododecanoyl-CoA + H+ + Nicotinamide adenine dinucleotide - reduced <=> (S)-3-Hydroxydodecanoyl-CoA + Nicotinamide adenine dinucleotide  (cytosol)
   Genes: fadB [b3846] or fadJ [b2341]

20. 3-hydroxyacyl-CoA dehydratase (3-hydroxydodecanoyl-CoA), EC 4.2.1.17
   (S)-3-Hydroxydodecanoyl-CoA <=> trans-Dodec-2-enoyl-CoA + H2O  (cytosol)
   Genes: fadB [b3846] or fadJ [b2341]

21. acyl-CoA dehydrogenase (dodecanoyl-CoA), EC 1.3.99.3
   Dodecanoyl-CoA (n-C12:0CoA) + Flavin adenine dinucleotide oxidized <=> trans-Dodec-2-enoyl-CoA + Flavin adenine dinucleotide reduced  (cytosol)
   Genes: fadE [b0221]

22. acetyl-CoA C-acyltransferase (dodecanoyl-CoA) (r), EC 2.3.1.16
   Acetyl-CoA + Dodecanoyl-CoA (n-C12:0CoA) <=> 3-Oxotetradecanoyl-CoA + Coenzyme A  (cytosol)
   Genes: fadI [b2342] or fadA [b3845]

23. 3-hydroxyacyl-CoA dehydrogenase (3-oxotetradecanoyl-CoA), EC 1.1.1.35
   3-Oxotetradecanoyl-CoA + H+ + Nicotinamide adenine dinucleotide - reduced <=> (S)-3-Hydroxytetradecanoyl-CoA + Nicotinamide adenine dinucleotide  (cytosol)
   Genes: fadB [b3846] or fadJ [b2341]

24. 3-hydroxyacyl-CoA dehydratase (3-hydroxytetradecanoyl-CoA), EC 4.2.1.17
   (S)-3-Hydroxytetradecanoyl-CoA <=> H2O + trans-Tetradec-2-enoyl-CoA  (cytosol)
   Genes: fadB [b3846] or fadJ [b2341]

25. acyl-CoA dehydrogenase (tetradecanoyl-CoA), EC 1.3.99.3
   Flavin adenine dinucleotide oxidized + Tetradecanoyl-CoA (n-C14:0CoA) <=> Flavin adenine dinucleotide reduced + trans-Tetradec-2-enoyl-CoA  (cytosol)
   Genes: fadE [b0221]

26. 3-cis-2-trans-enoyl-CoA isomerase, EC 5.3.3.8
   Tetradecenoyl-CoA (n-C14:1CoA) <=> trans-Tetradec-2-enoyl-CoA  (cytosol)
   Genes: fadB [b3846]

27. acetyl-CoA C-acyltransferase (tetradecanoyl-CoA) (r), EC 2.3.1.16
   Acetyl-CoA + Tetradecanoyl-CoA (n-C14:0CoA) <=> 3-Oxohexadecanoyl-CoA + Coenzyme A  (cytosol)
   Genes: fadI [b2342] or fadA [b3845]

28. 3-hydroxyacyl-CoA dehydrogenase (3-oxohexadecanoyl-CoA), EC 1.1.1.35
   3-Oxohexadecanoyl-CoA + H+ + Nicotinamide adenine dinucleotide - reduced <=> (S)-3-Hydroxyhexadecanoyl-CoA + Nicotinamide adenine dinucleotide  (cytosol)
   Genes: fadB [b3846] or fadJ [b2341]

29. 3-hydroxyacyl-CoA dehydratase (3-hydroxyhexadecanoyl-CoA), EC 4.2.1.17
   (S)-3-Hydroxyhexadecanoyl-CoA <=> H2O + trans-Hexadec-2-enoyl-CoA  (cytosol)
   Genes: fadB [b3846] or fadJ [b2341]

30. acyl-CoA dehydrogenase (hexadecanoyl-CoA), EC 1.3.99.3
   Flavin adenine dinucleotide oxidized + Palmitoyl-CoA (n-C16:0CoA) <=> Flavin adenine dinucleotide reduced + trans-Hexadec-2-enoyl-CoA  (cytosol)
   Genes: fadE [b0221]

31. 3-cis-2-trans-enoyl-CoA isomerase, EC 5.3.3.8
   Hexadecenoyl-CoA (n-C16:1CoA) <=> trans-Hexadec-2-enoyl-CoA  (cytosol)
   Genes: fadB [b3846]

32. acetyl-CoA carboxylase, EC 6.4.1.2
   Acetyl-CoA + ATP + Bicarbonate => ADP + H+ + Malonyl-CoA + Phosphate  (cytosol)
   Genes: accA [b0185] and accD [b2316] and accB [b3255] and accC [b3256]

33. Malonyl-CoA-ACP transacylase, EC 2.3.1.39
   acyl carrier protein + Malonyl-CoA <=> Coenzyme A + Malonyl-[acyl-carrier protein]  (cytosol)
   Genes: acpP [b1094] and fabD [b1092]

34. beta-ketoacyl-ACP synthase, EC 2.3.1.41
   Acetyl-ACP + H+ + Malonyl-[acyl-carrier protein] => acyl carrier protein + Acetoacetyl-ACP + CO2  (cytosol)
   Genes: fabB [b2323] or fabF [b1095]

35. Acetyl-CoA ACP transacylase, EC 2.3.1.38
   acyl carrier protein + Acetyl-CoA <=> Acetyl-ACP + Coenzyme A  (cytosol)
   Genes: acpP [b1094] and fabH [b1091]

36. beta-ketoacyl-ACP synthase (2), EC 2.3.1.180
   Acetyl-CoA + H+ + Malonyl-[acyl-carrier protein] => Acetoacetyl-ACP + CO2 + Coenzyme A  (cytosol)
   Genes: fabH [b1091]

37. Malonyl-ACP decarboxylase, EC 2.3.1, 4.1.1.87
   H+ + Malonyl-[acyl-carrier protein] => Acetyl-ACP + CO2  (cytosol)
   Genes: fabB [b2323]

38. acyl-CoA dehydrogenase (octadecanoyl-CoA), EC 1.3.99.3
   Flavin adenine dinucleotide oxidized + Stearoyl-CoA (n-C18:0CoA) <=> Flavin adenine dinucleotide reduced + trans-Octadec-2-enoyl-CoA  (cytosol)
   Genes: fadE [b0221]

39. 3-cis-2-trans-enoyl-CoA isomerase, EC 5.3.3.8
   Octadecenoyl-CoA (n-C18:1CoA) <=> trans-Octadec-2-enoyl-CoA  (cytosol)
   Genes: fadB [b3846]

40. 3-hydroxyacyl-CoA dehydratase (3-hydroxyoctadecanoyl-CoA), EC 4.2.1.17
   (S)-3-Hydroxyoctadecanoyl-CoA <=> H2O + trans-Octadec-2-enoyl-CoA  (cytosol)
   Genes: fadB [b3846] or fadJ [b2341]

41. 3-hydroxyacyl-CoA dehydrogenase (3-oxooctadecanoyl-CoA), peroxisomal, EC 1.1.1.35
   3-Oxooctadecanoyl-CoA + H+ + Nicotinamide adenine dinucleotide - reduced <=> (S)-3-Hydroxyoctadecanoyl-CoA + Nicotinamide adenine dinucleotide  (cytosol)
   Genes: fadB [b3846] or fadJ [b2341]

Genes: atoB, fadI, fadA, accA, accD, accB, accC, fadE, acpP, fabH, fadB, fadJ, fabB, fabF, fabD